Glutathione metabolism in Propionibacterium acnes HL096PA1
Subsystem of Path2Models BMID000000142434, a genome-scale metabolic model of Propionibacterium acnes HL096PA1. It holds 6 reactions and 6 genes.
The model assigns no subsystems; reactions are grouped by the KEGG pathway of their KEGG reaction, so a group may be only a fragment of its pathway. Arrows are two-way because the pipeline did not curate directions.

reaction | equation | compartment | EC | gene rule | PMID
MNXR2793_i: 6-phospho-D-gluconate:NADP+ 2-oxidoreductase (decarboxylating) | CO(2) + D-ribulose 5-phosphate(2-) + NADPH <-> 6-phosphonatooxy-D-gluconate + NADP(+) | intracellular | 1.1.1.-, 1.1.1.44 | PAGK_0590 | -
MNXR2456_i: D-glucose-6-phosphate:NADP+ 1-oxidoreductase | H(+) + 6-O-phosphono-D-glucono-1,5-lactone + NADPH <-> NADP(+) + beta-D-glucose 6-phosphate(2-) | intracellular | 1.1.1.49 | PAGK_0619 | -
MNXR31729_i: Isocitrate:NADP+ oxidoreductase (decarboxylating) | CO(2) + 2-oxoglutarate + NADPH <-> NADP(+) + isocitrate(3-) | intracellular | 1.1.1.42 | PAGK_1667 | -
MNXR2826_i: glutathione:NADP+ oxidoreductase | H(+) + glutathione disulfide(2-) + NADPH <-> NADP(+) + 2 glutathione | intracellular | 1.6.4.2, 1.8.1.7 | PAGK_0354 | -
MNXR15854_i: R04951 | H2O + R-S-Cysteinylglycine <-> S-alkyl-L-cysteine + glycine | intracellular | 3.4.11.1, 3.4.11.2, 3.4.11.23, 3.4.13.- | PAGK_1893 or PAGK_1435 | -
MNXR718_i: L-cysteinylglycine dipeptidase | H2O + L-cysteinylglycine <-> glycine + L-cysteine zwitterion | intracellular | 3.4.11.1, 3.4.11.2, 3.4.11.23, 3.4.13.-, 3.4.13.18, 3.4.13.3 | PAGK_1893 or PAGK_1435 | -

Genes: PAGK_0590, PAGK_0619, PAGK_1893, PAGK_1435, PAGK_1667, PAGK_0354